Metabolic pathways - Cutibacterium acnes 6609 (part 2 of 6)
KEGG pathway pcn01100
Organism: Cutibacterium acnes 6609 (Prokaryotes > Bacteria > Actinomycetota > Cutibacterium)
Projected from a reference pathway through KEGG orthologs, so not all of it need apply to this organism.

## Pyruvate oxidation, pyruvate => acetyl-CoA (module M00307, complete in this genome)
2) 2-(alpha-Hydroxyethyl)thiamine diphosphate + Enzyme N6-(lipoyl)lysine <=> [Dihydrolipoyllysine-residue acetyltransferase] S-acetyldihydrolipoyllysine + Thiamin diphosphate (R03270, EC 1.2.4.1). Catalysed by pyruvate dehydrogenase E1 component: aceE.
3) [Dihydrolipoyllysine-residue acetyltransferase] S-acetyldihydrolipoyllysine => Acetyl-CoA + Enzyme N6-(dihydrolipoyl)lysine. Acetyl-CoA + Enzyme N6-(dihydrolipoyl)lysine <=> CoA + [Dihydrolipoyllysine-residue acetyltransferase] S-acetyldihydrolipoyllysine (R02569, EC 2.3.1.12). Catalysed by pyruvate dehydrogenase E2 component (dihydrolipoyllysine-residue acetyltransferase): TIB1ST10_03580.
* Alternative to steps 1-3: Pyruvate <=> Acetyl-CoA. Pyruvate + CoA + NAD+ <=> Acetyl-CoA + CO2 + NADH + H+ (R00209, EC 1.2.1.104). Catalysed by pyruvate dehydrogenase E1 component: aceE; dihydrolipoyl dehydrogenase: TIB1ST10_06295; pyruvate dehydrogenase E2 component (dihydrolipoyllysine-residue acetyltransferase): TIB1ST10_03580. Alternatively: 2 Reduced ferredoxin + Acetyl-CoA + CO2 + 2 H+ <=> 2 Oxidized ferredoxin + Pyruvate + CoA (R01196, EC 1.2.7.1, 1.2.7.11). Catalysed by 2-oxoglutarate/2-oxoacid ferredoxin oxidoreductase subunit alpha: TIB1ST10_09715; 2-oxoglutarate/2-oxoacid ferredoxin oxidoreductase subunit beta: TIB1ST10_09720; pyruvate-ferredoxin/flavodoxin oxidoreductase: TIB1ST10_00815. Alternatively: Pyruvate + CoA + Oxidized flavodoxin <=> Acetyl-CoA + CO2 + Reduced flavodoxin (R10866, EC 1.2.8.1). Catalysed by pyruvate-ferredoxin/flavodoxin oxidoreductase: TIB1ST10_00815.
4) Enzyme N6-(dihydrolipoyl)lysine <=> Enzyme N6-(lipoyl)lysine. Reaction R07618 (TIB1ST10_06295), as in step 6 of module M00009.

## Lipoic acid biosynthesis, plants and bacteria, octanoyl-ACP => dihydrolipoyl-E2/H (module M00881, complete in this genome)
1) Octanoyl-[acp] <=> [Lipoyl-carrier protein E2]-N6-octanoyl-L-lysine. Octanoyl-[acp] + Lipoyl-carrier protein E2 <=> [Lipoyl-carrier protein E2]-N6-octanoyl-L-lysine + Acyl-carrier protein (R12427, EC 2.3.1.181). Catalysed by lipoyl(octanoyl) transferase: TIB1ST10_03575.
2) [Lipoyl-carrier protein E2]-N6-octanoyl-L-lysine <=> Enzyme N6-(dihydrolipoyl)lysine. [Lipoyl-carrier protein E2]-N6-octanoyl-L-lysine + [Fe-S] cluster scaffold protein carrying a [4Fe-4S]2+ cluster + 2 S-Adenosyl-L-methionine + 2 Reduced [2Fe-2S] ferredoxin + 8 H+ <=> Enzyme N6-(dihydrolipoyl)lysine + [Fe-S] cluster scaffold protein + 2 Hydrogen sulfide + 4 Fe2+ + 2 L-Methionine + 2 5'-Deoxyadenosine + 2 Oxidized [2Fe-2S] ferredoxin (R12423, EC 2.8.1.8). Catalysed by lipoyl synthase: TIB1ST10_03560.
3) From the substrate of step 1: Octanoyl-[acp] <=> [Glycine cleavage system H]-N6-octanoyl-L-lysine. Octanoyl-[acp] + Glycine cleavage system H <=> [Glycine cleavage system H]-N6-octanoyl-L-lysine + Acyl-carrier protein (R12428, EC 2.3.1.181). Catalysed by lipoyl(octanoyl) transferase: TIB1ST10_03575.
4) [Glycine cleavage system H]-N6-octanoyl-L-lysine <=> Dihydrolipoylprotein. [Glycine cleavage system H]-N6-octanoyl-L-lysine + [Fe-S] cluster scaffold protein carrying a [4Fe-4S]2+ cluster + 2 S-Adenosyl-L-methionine + 2 Reduced [2Fe-2S] ferredoxin + 8 H+ <=> Dihydrolipoylprotein + [Fe-S] cluster scaffold protein + 2 Hydrogen sulfide + 4 Fe2+ + 2 L-Methionine + 2 5'-Deoxyadenosine + 2 Oxidized [2Fe-2S] ferredoxin (R12424, EC 2.8.1.8). Catalysed by lipoyl synthase: TIB1ST10_03560.

## Thiamine salvage pathway, HMP/HET => TMP (module M00899, complete in this genome)
1) 5-(2-Hydroxyethyl)-4-methylthiazole <=> 4-Methyl-5-(2-phosphooxyethyl)thiazole. ATP + 5-(2-Hydroxyethyl)-4-methylthiazole <=> ADP + 4-Methyl-5-(2-phosphooxyethyl)thiazole (R04448, EC 2.7.1.50). Catalysed by hydroxyethylthiazole kinase: TIB1ST10_04575.
2) New starting compound: 4-Amino-5-hydroxymethyl-2-methylpyrimidine <=> 4-Amino-2-methyl-5-(phosphooxymethyl)pyrimidine. ATP + 4-Amino-5-hydroxymethyl-2-methylpyrimidine <=> ADP + 4-Amino-2-methyl-5-(phosphooxymethyl)pyrimidine (R03471, EC 2.7.1.49). Catalysed by hydroxymethylpyrimidine/phosphomethylpyrimidine kinase: TIB1ST10_00565.
3) 4-Amino-2-methyl-5-(phosphooxymethyl)pyrimidine <=> 4-Amino-5-hydroxymethyl-2-methylpyrimidine diphosphate. ATP + 4-Amino-2-methyl-5-(phosphooxymethyl)pyrimidine <=> ADP + 4-Amino-5-hydroxymethyl-2-methylpyrimidine diphosphate (R04509, EC 2.7.4.7). Catalysed by hydroxymethylpyrimidine/phosphomethylpyrimidine kinase: TIB1ST10_00565.
4) 4-Amino-5-hydroxymethyl-2-methylpyrimidine diphosphate + 4-Methyl-5-(2-phosphooxyethyl)thiazole <=> Thiamin monophosphate. 4-Amino-5-hydroxymethyl-2-methylpyrimidine diphosphate + 4-Methyl-5-(2-phosphooxyethyl)thiazole <=> Diphosphate + Thiamin monophosphate (R03223, EC 2.5.1.3). Catalysed by thiamine-phosphate pyrophosphorylase: thiE (TIB1ST10_00575), TIB1ST10_04580.

## Serine biosynthesis, glycerate-3P => serine (module M00020, complete in this genome)
1) 3-Phospho-D-glycerate <=> 3-Phosphonooxypyruvate. 3-Phospho-D-glycerate + NAD+ <=> 3-Phosphonooxypyruvate + NADH + H+ (R01513, EC 1.1.1.95). Catalysed by D-3-phosphoglycerate dehydrogenase / 2-oxoglutarate reductase: TIB1ST10_06520.
2) 3-Phosphonooxypyruvate <=> O-Phospho-L-serine. O-Phospho-L-serine + 2-Oxoglutarate <=> 3-Phosphonooxypyruvate + L-Glutamate (R04173, EC 2.6.1.52). Catalysed by phosphoserine aminotransferase: TIB1ST10_02475.
3) O-Phospho-L-serine <=> L-Serine. O-Phospho-L-serine + H2O <=> L-Serine + Orthophosphate (R00582, EC 3.1.3.3). Catalysed by phosphoserine phosphatase: TIB1ST10_10425.

## C10-C20 isoprenoid biosynthesis, bacteria (module M00364, complete in this genome)
1) Dimethylallyl diphosphate + Isopentenyl diphosphate <=> Geranyl diphosphate. Dimethylallyl diphosphate + Isopentenyl diphosphate <=> Diphosphate + Geranyl diphosphate (R01658, EC 2.5.1.1). Catalysed by geranylgeranyl diphosphate synthase, type I: TIB1ST10_03780.
2) Geranyl diphosphate + Isopentenyl diphosphate <=> trans,trans-Farnesyl diphosphate. Geranyl diphosphate + Isopentenyl diphosphate <=> Diphosphate + trans,trans-Farnesyl diphosphate (R02003, EC 2.5.1.10). Catalysed by geranylgeranyl diphosphate synthase, type I: TIB1ST10_03780.
3) trans,trans-Farnesyl diphosphate + Isopentenyl diphosphate <=> Geranylgeranyl diphosphate. trans,trans-Farnesyl diphosphate + Isopentenyl diphosphate <=> Diphosphate + Geranylgeranyl diphosphate (R02061, EC 2.5.1.29). Catalysed by geranylgeranyl diphosphate synthase, type I: TIB1ST10_03780.

## Proline biosynthesis, glutamate => proline (module M00015, complete in this genome)
1) L-Glutamate <=> L-Glutamyl 5-phosphate. ATP + L-Glutamate <=> ADP + L-Glutamyl 5-phosphate (R00239, EC 2.7.2.11). Catalysed by glutamate 5-kinase: TIB1ST10_04300.
2) L-Glutamyl 5-phosphate <=> L-Glutamate 5-semialdehyde. L-Glutamate 5-semialdehyde + Orthophosphate + NADP+ <=> L-Glutamyl 5-phosphate + NADPH + H+ (R03313, EC 1.2.1.41). Catalysed by glutamate-5-semialdehyde dehydrogenase: TIB1ST10_04305.
3) L-Glutamate 5-semialdehyde <=> (S)-1-Pyrroline-5-carboxylate. L-Glutamate 5-semialdehyde <=> (S)-1-Pyrroline-5-carboxylate + H2O (R03314). Non-enzymatic.
4) (S)-1-Pyrroline-5-carboxylate <=> L-Proline. L-Proline + NADP+ <=> (S)-1-Pyrroline-5-carboxylate + NADPH + H+ (R01251, EC 1.5.1.2). Catalysed by pyrroline-5-carboxylate reductase: TIB1ST10_01640.

## Arginine biosynthesis, ornithine => arginine (module M00844, complete in this genome)
1) Carbamoyl phosphate + L-Ornithine <=> L-Citrulline. Carbamoyl phosphate + L-Ornithine <=> Orthophosphate + L-Citrulline (R01398, EC 2.1.3.3). Catalysed by ornithine carbamoyltransferase: TIB1ST10_03015.
2) L-Citrulline + L-Aspartate <=> N-(L-Arginino)succinate. ATP + L-Citrulline + L-Aspartate <=> AMP + Diphosphate + N-(L-Arginino)succinate (R01954, EC 6.3.4.5). Catalysed by argininosuccinate synthase: TIB1ST10_11195.
3) N-(L-Arginino)succinate <=> L-Arginine + Fumarate. N-(L-Arginino)succinate <=> Fumarate + L-Arginine (R01086, EC 4.3.2.1). Catalysed by argininosuccinate lyase: TIB1ST10_06925.

## GDP-Man biosynthesis, Fru-6P => GDP-Man (module M01000, complete in this genome)
1) D-Fructose 6-phosphate <=> D-Mannose 6-phosphate. D-Mannose 6-phosphate <=> D-Fructose 6-phosphate (R00772, EC 5.3.1.8). Catalysed by mannose-6-phosphate isomerase: TIB1ST10_00045, TIB1ST10_02305.
2) D-Mannose 6-phosphate <=> D-Mannose 1-phosphate (R01818, EC 5.4.2.8). Catalysed by phosphomannomutase: TIB1ST10_08860.
3) D-Mannose 1-phosphate <=> GDP-mannose. GTP + D-Mannose 1-phosphate <=> Diphosphate + GDP-mannose (R00885, EC 2.7.7.13). Catalysed by mannose-1-phosphate guanylyltransferase: TIB1ST10_08710.

## Glycogen degradation, glycogen => glucose-6P (module M00855, complete in this genome)
1) Starch <=> D-Glucose 1-phosphate. Starch + Orthophosphate <=> Amylose + D-Glucose 1-phosphate (R02111, EC 2.4.1.1). Catalysed by glycogen phosphorylase: TIB1ST10_00400; 4-alpha-glucanotransferase: TIB1ST10_08645; glycogen debranching enzyme: TIB1ST10_05725.
2) D-Glucose 1-phosphate <=> D-Glucose 6-phosphate (R08639, EC 5.4.2.2). Catalysed by phosphoglucomutase: TIB1ST10_05675.

## Proline degradation, proline => glutamate (module M00970, complete in this genome)
1) L-Proline <=> (S)-1-Pyrroline-5-carboxylate. L-Proline + Quinone <=> (S)-1-Pyrroline-5-carboxylate + Hydroquinone (R01253, EC 1.5.5.2). Catalysed by proline dehydrogenase: TIB1ST10_01625; RHH-type transcriptional regulator, proline utilization regulon repressor / proline dehydrogenase / delta 1-pyrroline-5-carboxylate dehydrogenase: TIB1ST10_03210.
2) (S)-1-Pyrroline-5-carboxylate <=> L-Glutamate 5-semialdehyde. L-Glutamate 5-semialdehyde <=> (S)-1-Pyrroline-5-carboxylate + H2O (R03314). Non-enzymatic.
3) L-Glutamate 5-semialdehyde <=> L-Glutamate. L-Glutamate 5-semialdehyde + NADP+ + H2O <=> L-Glutamate + NADPH + H+ (R13148, EC 1.2.1.88). Catalysed by RHH-type transcriptional regulator, proline utilization regulon repressor / proline dehydrogenase / delta 1-pyrroline-5-carboxylate dehydrogenase: TIB1ST10_03210.

## Tetrahydrofolate biosynthesis, GTP => THF (module M00126, partly present)
1) GTP <=> Formamidopyrimidine nucleoside triphosphate. GTP + H2O <=> Formamidopyrimidine nucleoside triphosphate (R00428, EC 3.5.4.16). Catalysed by GTP cyclohydrolase IA: TIB1ST10_01365.
2) Formamidopyrimidine nucleoside triphosphate <=> 2,5-Diaminopyrimidine nucleoside triphosphate. Formamidopyrimidine nucleoside triphosphate + H2O <=> 2,5-Diaminopyrimidine nucleoside triphosphate + Formate (R05046, EC 3.5.4.16). Catalysed by GTP cyclohydrolase IA: TIB1ST10_01365.
3) 2,5-Diaminopyrimidine nucleoside triphosphate <=> 2,5-Diamino-6-(5'-triphosphoryl-3',4'-trihydroxy-2'-oxopentyl)-amino-4-oxopyrimidine (R05048, EC 3.5.4.16). Catalysed by GTP cyclohydrolase IA: TIB1ST10_01365.
4) 2,5-Diamino-6-(5'-triphosphoryl-3',4'-trihydroxy-2'-oxopentyl)-amino-4-oxopyrimidine <=> 7,8-Dihydroneopterin 3'-triphosphate. 7,8-Dihydroneopterin 3'-triphosphate + H2O <=> 2,5-Diamino-6-(5'-triphosphoryl-3',4'-trihydroxy-2'-oxopentyl)-amino-4-oxopyrimidine (R04639, EC 3.5.4.16). Catalysed by GTP cyclohydrolase IA: TIB1ST10_01365.
5) 7,8-Dihydroneopterin 3'-triphosphate <=> Dihydroneopterin phosphate. Reaction R04638. No gene is listed for this step.
6) Dihydroneopterin phosphate <=> 7,8-Dihydroneopterin. Reaction R04621. No gene is listed for this step.
7) 7,8-Dihydroneopterin <=> 6-(Hydroxymethyl)-7,8-dihydropterin. 7,8-Dihydroneopterin <=> Glycolaldehyde + 6-(Hydroxymethyl)-7,8-dihydropterin (R03504, EC 4.1.2.25). Catalysed by 7,8-dihydroneopterin aldolase/epimerase/oxygenase: TIB1ST10_01410.
8) 6-(Hydroxymethyl)-7,8-dihydropterin <=> 6-Hydroxymethyl-7,8-dihydropterin diphosphate. ATP + 6-(Hydroxymethyl)-7,8-dihydropterin <=> AMP + 6-Hydroxymethyl-7,8-dihydropterin diphosphate (R03503, EC 2.7.6.3). Catalysed by 2-amino-4-hydroxy-6-hydroxymethyldihydropteridine diphosphokinase: TIB1ST10_01415.
9) From the product of step 7: 6-(Hydroxymethyl)-7,8-dihydropterin <=> Dihydropteroate. 6-(Hydroxymethyl)-7,8-dihydropterin + 4-Aminobenzoate <=> Dihydropteroate + H2O (R03066, EC 2.5.1.15). Catalysed by dihydropteroate synthase: TIB1ST10_01405.
10) From the product of step 8: 6-Hydroxymethyl-7,8-dihydropterin diphosphate <=> Dihydropteroate. 6-Hydroxymethyl-7,8-dihydropterin diphosphate + 4-Aminobenzoate <=> Diphosphate + Dihydropteroate (R03067, EC 2.5.1.15). Catalysed by dihydropteroate synthase: TIB1ST10_01405.
11) Dihydropteroate <=> Dihydrofolate. ATP + Dihydropteroate + L-Glutamate <=> ADP + Orthophosphate + Dihydrofolate (R02237, EC 6.3.2.12, 6.3.2.17). Catalysed by dihydrofolate synthase / folylpolyglutamate synthase: TIB1ST10_04240.
12) Dihydrofolate <=> Tetrahydrofolate. Tetrahydrofolate + NAD+ <=> Dihydrofolate + NADH + H+ (R00936, EC 1.5.1.3). Catalysed by dihydrofolate reductase: TIB1ST10_08585. Alternatively: Tetrahydrofolate + NADP+ <=> Dihydrofolate + NADPH + H+ (R00939, EC 1.5.1.3). Catalysed by dihydrofolate reductase: TIB1ST10_08585.

## Cobalamin biosynthesis, anaerobic, uroporphyrinogen III => sirohydrochlorin => cobyrinate a,c-diamide (module M00924, partly present)
1) Uroporphyrinogen III <=> Precorrin 2. 2 S-Adenosyl-L-methionine + Uroporphyrinogen III <=> 2 S-Adenosyl-L-homocysteine + Precorrin 2 (R03194, EC 2.1.1.107). Catalysed by uroporphyrin-III C-methyltransferase: TIB1ST10_02235; uroporphyrinogen III methyltransferase / synthase: TIB1ST10_01655.
2) Precorrin 2 <=> Sirohydrochlorin. Reaction R03947. No gene is listed for this step.
3) Sirohydrochlorin <=> Cobalt-sirohydrochlorin. Sirohydrochlorin + Cobalt ion <=> Cobalt-sirohydrochlorin + 2 H+ (R05807, EC 4.99.1.3). Catalysed by sirohydrochlorin cobaltochelatase: TIB1ST10_02155.
4) Cobalt-sirohydrochlorin <=> Cobalt-factor III. Cobalt-sirohydrochlorin + S-Adenosyl-L-methionine <=> Cobalt-factor III + S-Adenosyl-L-homocysteine (R05808, EC 2.1.1.151). Catalysed by precorrin-2/cobalt-factor-2 C20-methyltransferase: TIB1ST10_02140.
5) Cobalt-factor III <=> Cobalt-precorrin 4. S-Adenosyl-L-methionine + Cobalt-factor III + Reduced acceptor <=> S-Adenosyl-L-homocysteine + Cobalt-precorrin 4 + Acceptor (R11580, EC 2.1.1.272). Catalysed by cobalt-precorrin 5A hydrolase / cobalt-factor III methyltransferase / precorrin-3B C17-methyltransferase: TIB1ST10_02150.
6) Cobalt-precorrin 4 <=> Cobalt-precorrin 5A. Cobalt-precorrin 4 + S-Adenosyl-L-methionine <=> Cobalt-precorrin 5A + S-Adenosyl-L-homocysteine (R05810, EC 2.1.1.271). Catalysed by precorrin-4/cobalt-precorrin-4 C11-methyltransferase: TIB1ST10_02145.
7) Cobalt-precorrin 5A <=> Cobalt-precorrin 5B. Cobalt-precorrin 5A + H2O <=> Cobalt-precorrin 5B + Acetaldehyde (R07772, EC 3.7.1.12). Catalysed by cobalt-precorrin 5A hydrolase / cobalt-factor III methyltransferase / precorrin-3B C17-methyltransferase: TIB1ST10_02150.
8) Cobalt-precorrin 5B <=> Cobalt-precorrin 6. Reaction R07773. No gene is listed for this step.
9) Cobalt-precorrin 6 <=> Cobalt-dihydro-precorrin 6. Cobalt-precorrin 6 + NADH + H+ <=> Cobalt-dihydro-precorrin 6 + NAD+ (R05812, EC 1.3.1.106). Catalysed by precorrin-6A/cobalt-precorrin-6A reductase: TIB1ST10_02240.
10) Cobalt-dihydro-precorrin 6 <=> Cobalt-precorrin 7. Cobalt-dihydro-precorrin 6 + S-Adenosyl-L-methionine <=> Cobalt-precorrin 7 + S-Adenosyl-L-homocysteine + CO2 (R07774, EC 2.1.1.196). Catalysed by precorrin-6B C5,15-methyltransferase / cobalt-precorrin-6B C5,C15-methyltransferase: TIB1ST10_02220.
11) Cobalt-precorrin 7 <=> Cobalt-precorrin 8. Cobalt-precorrin 7 + S-Adenosyl-L-methionine <=> Cobalt-precorrin 8 + S-Adenosyl-L-homocysteine (R07775, EC 2.1.1.289). Catalysed by precorrin-6B C5,15-methyltransferase / cobalt-precorrin-6B C5,C15-methyltransferase: TIB1ST10_02220.
12) Cobalt-precorrin 8 <=> Cobyrinate (R05814, EC 5.4.99.60). Catalysed by precorrin-8X/cobalt-precorrin-8 methylmutase: TIB1ST10_02190.
13) Cobyrinate <=> Cob(II)yrinate a,c diamide. Cobyrinate + 2 L-Glutamine + 2 ATP + 2 H2O <=> Cob(II)yrinate a,c diamide + 2 L-Glutamate + 2 ADP + 2 Orthophosphate (R05815, EC 6.3.5.11). Catalysed by cobyrinic acid a,c-diamide synthase: TIB1ST10_02230.

## Cobalamin biosynthesis, aerobic, uroporphyrinogen III => precorrin 2 => cobyrinate a,c-diamide (module M00925, partly present)
1) Uroporphyrinogen III <=> Precorrin 2. Reaction R03194 (TIB1ST10_02235, TIB1ST10_01655), as in step 1 of module M00924.
2) Precorrin 2 <=> Precorrin 3A. S-Adenosyl-L-methionine + Precorrin 2 <=> S-Adenosyl-L-homocysteine + Precorrin 3A + H+ (R03948, EC 2.1.1.130). Catalysed by precorrin-2/cobalt-factor-2 C20-methyltransferase: TIB1ST10_02140.
3) Precorrin 3A <=> Precorrin 3B. Reaction R05217. No gene is listed for this step.
4) Precorrin 3B <=> Precorrin 4. S-Adenosyl-L-methionine + Precorrin 3B <=> S-Adenosyl-L-homocysteine + Precorrin 4 (R05180, EC 2.1.1.131). Catalysed by cobalt-precorrin 5A hydrolase / cobalt-factor III methyltransferase / precorrin-3B C17-methyltransferase: TIB1ST10_02150.
5) Precorrin 4 <=> Precorrin 5. S-Adenosyl-L-methionine + Precorrin 4 <=> S-Adenosyl-L-homocysteine + Precorrin 5 (R05181, EC 2.1.1.133). Catalysed by precorrin-4/cobalt-precorrin-4 C11-methyltransferase: TIB1ST10_02145.
6) Precorrin 5 <=> Precorrin 6X. Precorrin 6X + Acetate + S-Adenosyl-L-homocysteine <=> Precorrin 5 + S-Adenosyl-L-methionine + H2O (R05219, EC 2.1.1.152). Catalysed by precorrin-6A synthase: TIB1ST10_09795.
7) Precorrin 6X <=> Precorrin 6Y. Precorrin 6Y + NADP+ <=> Precorrin 6X + NADPH + H+ (R05150, EC 1.3.1.54). Catalysed by precorrin-6A/cobalt-precorrin-6A reductase: TIB1ST10_02240.
8) Precorrin 6Y <=> Precorrin 8X. 2 S-Adenosyl-L-methionine + Precorrin 6Y <=> 2 S-Adenosyl-L-homocysteine + Precorrin 8X + CO2 (R05149, EC 2.1.1.132). Catalysed by precorrin-6B C5,15-methyltransferase / cobalt-precorrin-6B C5,C15-methyltransferase: TIB1ST10_02220.
9) Precorrin 8X <=> Hydrogenobyrinate (R05177, EC 5.4.99.61). Catalysed by precorrin-8X/cobalt-precorrin-8 methylmutase: TIB1ST10_02190.
10) Hydrogenobyrinate <=> Hydrogenobyrinate a,c diamide. Hydrogenobyrinate + 2 L-Glutamine + 2 ATP + 2 H2O <=> Hydrogenobyrinate a,c diamide + 2 Orthophosphate + 2 L-Glutamate + 2 ADP (R05224, EC 6.3.5.9). Catalysed by cobyrinic acid a,c-diamide synthase: TIB1ST10_02230.
11) Hydrogenobyrinate a,c diamide <=> Cob(II)yrinate a,c diamide. Hydrogenobyrinate a,c diamide + Cobalt ion + ATP + H2O <=> Cob(II)yrinate a,c diamide + Orthophosphate + ADP + H+ (R05227, EC 6.6.1.2). Catalysed by cobaltochelatase CobN: TIB1ST10_00525, TIB1ST10_04090.

## Valine/isoleucine biosynthesis, pyruvate => valine / 2-oxobutanoate => isoleucine (module M00019, partly present)
1) Pyruvate <=> (S)-2-Acetolactate. (S)-2-Acetolactate + CO2 <=> 2 Pyruvate (R00226, EC 2.2.1.6). Catalysed by acetolactate synthase I/III small subunit: TIB1ST10_07070.
2) (S)-2-Acetolactate <=> 3-Hydroxy-3-methyl-2-oxobutanoic acid (R05071, EC 1.1.1.86). Catalysed by ketol-acid reductoisomerase: TIB1ST10_07065.
3) 3-Hydroxy-3-methyl-2-oxobutanoic acid => (R)-2,3-Dihydroxy-3-methylbutanoate. (R)-2,3-Dihydroxy-3-methylbutanoate + NADP+ <=> 3-Hydroxy-3-methyl-2-oxobutanoic acid + NADPH + H+ (R04440, EC 1.1.1.86). Catalysed by ketol-acid reductoisomerase: TIB1ST10_07065.
* Alternative to steps 2-3: (S)-2-Acetolactate => (R)-2,3-Dihydroxy-3-methylbutanoate. (R)-2,3-Dihydroxy-3-methylbutanoate + NADP+ <=> (S)-2-Acetolactate + NADPH + H+ (R04439, EC 1.1.1.86). Catalysed by ketol-acid reductoisomerase: TIB1ST10_07065.
4) (R)-2,3-Dihydroxy-3-methylbutanoate <=> 3-Methyl-2-oxobutanoic acid. Reaction R04441. No gene is listed for this step.
5) 3-Methyl-2-oxobutanoic acid <=> L-Valine. L-Valine + 2-Oxoglutarate <=> 3-Methyl-2-oxobutanoic acid + L-Glutamate (R01214, EC 2.6.1.42). Catalysed by branched-chain amino acid aminotransferase: TIB1ST10_07045.
6) New starting compound: 2-Oxobutanoate <=> (S)-2-Aceto-2-hydroxybutanoate. Pyruvate + 2-Oxobutanoate <=> (S)-2-Aceto-2-hydroxybutanoate + CO2 (R08648, EC 2.2.1.6). Catalysed by acetolactate synthase I/III small subunit: TIB1ST10_07070.
7) (S)-2-Aceto-2-hydroxybutanoate <=> (R)-3-Hydroxy-3-methyl-2-oxopentanoate (R05069, EC 1.1.1.86). Catalysed by ketol-acid reductoisomerase: TIB1ST10_07065.
8) (R)-3-Hydroxy-3-methyl-2-oxopentanoate => (R)-2,3-Dihydroxy-3-methylpentanoate. (R)-2,3-Dihydroxy-3-methylpentanoate + NADP+ <=> (R)-3-Hydroxy-3-methyl-2-oxopentanoate + NADPH + H+ (R05068, EC 1.1.1.86). Catalysed by ketol-acid reductoisomerase: TIB1ST10_07065.
9) (R)-2,3-Dihydroxy-3-methylpentanoate <=> (S)-3-Methyl-2-oxopentanoic acid. Reaction R05070. No gene is listed for this step.
10) (S)-3-Methyl-2-oxopentanoic acid <=> L-Isoleucine. L-Isoleucine + 2-Oxoglutarate <=> (S)-3-Methyl-2-oxopentanoic acid + L-Glutamate (R02199, EC 2.6.1.42). Catalysed by branched-chain amino acid aminotransferase: TIB1ST10_07045.

## Lysine biosynthesis, succinyl-DAP pathway, aspartate => lysine (module M00016, partly present)
1) L-Aspartate <=> 4-Phospho-L-aspartate. Reaction R00480 (TIB1ST10_10925), as in step 1 of module M00018.
2) 4-Phospho-L-aspartate <=> L-Aspartate 4-semialdehyde. Reaction R02291 (TIB1ST10_01635), as in step 2 of module M00018.
3) L-Aspartate 4-semialdehyde <=> (2S,4S)-4-Hydroxy-2,3,4,5-tetrahydrodipicolinate. L-Aspartate 4-semialdehyde + Pyruvate <=> (2S,4S)-4-Hydroxy-2,3,4,5-tetrahydrodipicolinate + H2O (R10147, EC 4.3.3.7). Catalysed by 4-hydroxy-tetrahydrodipicolinate synthase: TIB1ST10_03315, TIB1ST10_10175.
4) (2S,4S)-4-Hydroxy-2,3,4,5-tetrahydrodipicolinate <=> 2,3,4,5-Tetrahydrodipicolinate. 2,3,4,5-Tetrahydrodipicolinate + NAD+ + H2O <=> (2S,4S)-4-Hydroxy-2,3,4,5-tetrahydrodipicolinate + NADH + H+ (R04198, EC 1.17.1.8). Catalysed by 4-hydroxy-tetrahydrodipicolinate reductase: TIB1ST10_07570. Alternatively: 2,3,4,5-Tetrahydrodipicolinate + NADP+ + H2O <=> (2S,4S)-4-Hydroxy-2,3,4,5-tetrahydrodipicolinate + NADPH + H+ (R04199, EC 1.17.1.8). Catalysed by 4-hydroxy-tetrahydrodipicolinate reductase: TIB1ST10_07570.
5) 2,3,4,5-Tetrahydrodipicolinate <=> N-Succinyl-2-L-amino-6-oxoheptanedioate. Succinyl-CoA + 2,3,4,5-Tetrahydrodipicolinate + H2O <=> CoA + N-Succinyl-2-L-amino-6-oxoheptanedioate (R04365, EC 2.3.1.117). Catalysed by 2,3,4,5-tetrahydropyridine-2,6-dicarboxylate N-succinyltransferase: TIB1ST10_03260.
6) N-Succinyl-2-L-amino-6-oxoheptanedioate <=> N-Succinyl-LL-2,6-diaminoheptanedioate. Reaction R04475. No gene is listed for this step.
7) N-Succinyl-LL-2,6-diaminoheptanedioate <=> LL-2,6-Diaminoheptanedioate. N-Succinyl-LL-2,6-diaminoheptanedioate + H2O <=> Succinate + LL-2,6-Diaminoheptanedioate (R02734, EC 3.5.1.18). Catalysed by succinyl-diaminopimelate desuccinylase: TIB1ST10_03285.
8) LL-2,6-Diaminoheptanedioate <=> meso-2,6-Diaminoheptanedioate (R02735, EC 5.1.1.7). Catalysed by diaminopimelate epimerase: dapF (TIB1ST10_05235).
9) meso-2,6-Diaminoheptanedioate <=> L-Lysine. meso-2,6-Diaminoheptanedioate <=> L-Lysine + CO2 (R00451, EC 4.1.1.20). Catalysed by diaminopimelate decarboxylase: TIB1ST10_06450.

## Heme biosynthesis, plants and bacteria, glutamate => heme (module M00121, partly present)
1) L-Glutamate <=> L-Glutamyl-tRNA(Glu). tRNA(Glu) + L-Glutamate + ATP <=> L-Glutamyl-tRNA(Glu) + Diphosphate + AMP (R05578, EC 6.1.1.17). Catalysed by glutamyl-tRNA synthetase: TIB1ST10_07120, gltX (TIB1ST10_09555).
2) L-Glutamyl-tRNA(Glu) <=> (S)-4-Amino-5-oxopentanoate. L-Glutamyl-tRNA(Glu) + NADPH + H+ <=> (S)-4-Amino-5-oxopentanoate + tRNA(Glu) + NADP+ (R04109, EC 1.2.1.70). Catalysed by glutamyl-tRNA reductase: TIB1ST10_01585.
3) (S)-4-Amino-5-oxopentanoate <=> 5-Aminolevulinate. 5-Aminolevulinate <=> (S)-4-Amino-5-oxopentanoate (R02272, EC 5.4.3.8). Catalysed by glutamate-1-semialdehyde 2,1-aminomutase: TIB1ST10_01555.
4) 5-Aminolevulinate <=> Porphobilinogen. 2 5-Aminolevulinate <=> Porphobilinogen + 2 H2O (R00036, EC 4.2.1.24). Catalysed by porphobilinogen synthase: TIB1ST10_01560.
5) Porphobilinogen <=> Hydroxymethylbilane. 4 Porphobilinogen + H2O <=> Hydroxymethylbilane + 4 Ammonia (R00084, EC 2.5.1.61). Catalysed by hydroxymethylbilane synthase: TIB1ST10_01570.
6) Hydroxymethylbilane <=> Uroporphyrinogen III. Hydroxymethylbilane <=> Uroporphyrinogen III + H2O (R03165, EC 4.2.1.75). Catalysed by uroporphyrinogen-III synthase: TIB1ST10_01565; uroporphyrinogen III methyltransferase / synthase: TIB1ST10_01655.
7) Uroporphyrinogen III <=> Coproporphyrinogen III. Uroporphyrinogen III <=> Coproporphyrinogen III + 4 CO2 (R03197, EC 4.1.1.37). Catalysed by uroporphyrinogen decarboxylase: TIB1ST10_01580.
8) Coproporphyrinogen III <=> Protoporphyrinogen IX. Reaction R03220 or R06895. No gene is listed for this step.
9) Protoporphyrinogen IX <=> Protoporphyrin. Protoporphyrinogen IX + 3 Oxygen <=> Protoporphyrin + 3 Hydrogen peroxide (R03222, EC 1.3.3.4). Catalysed by protoporphyrinogen/coproporphyrinogen III oxidase: TIB1ST10_01575, TIB1ST10_10630.
10) Protoporphyrin <=> Heme. Protoporphyrin + Fe2+ <=> Heme + 2 H+ (R00310, EC 4.98.1.1). Catalysed by protoporphyrin/coproporphyrin ferrochelatase: TIB1ST10_01590.

## Riboflavin biosynthesis, plants and bacteria, GTP => riboflavin/FMN/FAD (module M00125, partly present)
1) GTP <=> 2,5-Diamino-6-(5-phospho-D-ribosylamino)pyrimidin-4(3H)-one. GTP + 4 H2O <=> Formate + 2,5-Diamino-6-(5-phospho-D-ribosylamino)pyrimidin-4(3H)-one + 2 Orthophosphate (R00425, EC 3.5.4.25). Catalysed by 3,4-dihydroxy 2-butanone 4-phosphate synthase / GTP cyclohydrolase II: TIB1ST10_08995.
2) 2,5-Diamino-6-(5-phospho-D-ribosylamino)pyrimidin-4(3H)-one <=> 5-Amino-6-(5'-phosphoribosylamino)uracil. 2,5-Diamino-6-(5-phospho-D-ribosylamino)pyrimidin-4(3H)-one + H2O <=> 5-Amino-6-(5'-phosphoribosylamino)uracil + Ammonia (R03459, EC 3.5.4.26). Catalysed by diaminohydroxyphosphoribosylaminopyrimidine deaminase / 5-amino-6-(5-phosphoribosylamino)uracil reductase: TIB1ST10_09005.
3) 5-Amino-6-(5'-phosphoribosylamino)uracil <=> 5-Amino-6-(5'-phospho-D-ribitylamino)uracil. 5-Amino-6-(5'-phospho-D-ribitylamino)uracil + NADP+ <=> 5-Amino-6-(5'-phosphoribosylamino)uracil + NADPH + H+ (R03458, EC 1.1.1.193). Catalysed by diaminohydroxyphosphoribosylaminopyrimidine deaminase / 5-amino-6-(5-phosphoribosylamino)uracil reductase: TIB1ST10_09005.
4) 5-Amino-6-(5'-phospho-D-ribitylamino)uracil <=> 5-Amino-6-(1-D-ribitylamino)uracil. Reaction R07280. No gene is listed for this step.
5) New starting compound: D-Ribulose 5-phosphate <=> L-3,4-Dihydroxybutan-2-one 4-phosphate. D-Ribulose 5-phosphate <=> L-3,4-Dihydroxybutan-2-one 4-phosphate + Formate (R07281, EC 4.1.99.12). Catalysed by 3,4-dihydroxy 2-butanone 4-phosphate synthase / GTP cyclohydrolase II: TIB1ST10_08995.
6) 5-Amino-6-(1-D-ribitylamino)uracil + L-3,4-Dihydroxybutan-2-one 4-phosphate <=> 6,7-Dimethyl-8-(D-ribityl)lumazine. 5-Amino-6-(1-D-ribitylamino)uracil + L-3,4-Dihydroxybutan-2-one 4-phosphate <=> 6,7-Dimethyl-8-(D-ribityl)lumazine + 2 H2O + Orthophosphate (R04457, EC 2.5.1.78). Catalysed by 6,7-dimethyl-8-ribityllumazine synthase: ribH (TIB1ST10_08990).
7) 6,7-Dimethyl-8-(D-ribityl)lumazine <=> Riboflavin. 2 6,7-Dimethyl-8-(D-ribityl)lumazine <=> Riboflavin + 5-Amino-6-(1-D-ribitylamino)uracil (R00066, EC 2.5.1.9). Catalysed by riboflavin synthase: TIB1ST10_09000.
8) Riboflavin <=> FMN. ATP + Riboflavin <=> ADP + FMN (R00549, EC 2.7.1.26). Catalysed by riboflavin kinase / FMN adenylyltransferase: TIB1ST10_07585; riboflavin kinase / FMN hydrolase: TIB1ST10_00310.
9) FMN <=> FAD. ATP + FMN <=> Diphosphate + FAD (R00161, EC 2.7.7.2). Catalysed by riboflavin kinase / FMN adenylyltransferase: TIB1ST10_07585.

## C5 isoprenoid biosynthesis, non-mevalonate pathway (module M00096, partly present)
1) D-Glyceraldehyde 3-phosphate + Pyruvate <=> 1-Deoxy-D-xylulose 5-phosphate. Pyruvate + D-Glyceraldehyde 3-phosphate <=> 1-Deoxy-D-xylulose 5-phosphate + CO2 (R05636, EC 2.2.1.7). Catalysed by 1-deoxy-D-xylulose-5-phosphate synthase: TIB1ST10_05450.
2) 1-Deoxy-D-xylulose 5-phosphate <=> 2-C-Methyl-D-erythritol 4-phosphate. 2-C-Methyl-D-erythritol 4-phosphate + NADP+ <=> 1-Deoxy-D-xylulose 5-phosphate + NADPH + H+ (R05688, EC 1.1.1.267). Catalysed by 1-deoxy-D-xylulose-5-phosphate reductoisomerase: TIB1ST10_07765.
3) 2-C-Methyl-D-erythritol 4-phosphate <=> 4-(Cytidine 5'-diphospho)-2-C-methyl-D-erythritol. 2-C-Methyl-D-erythritol 4-phosphate + CTP <=> 4-(Cytidine 5'-diphospho)-2-C-methyl-D-erythritol + Diphosphate (R05633, EC 2.7.7.60). Catalysed by 2-C-methyl-D-erythritol 4-phosphate cytidylyltransferase: TIB1ST10_01810.
4) 4-(Cytidine 5'-diphospho)-2-C-methyl-D-erythritol <=> 2-Phospho-4-(cytidine 5'-diphospho)-2-C-methyl-D-erythritol. 4-(Cytidine 5'-diphospho)-2-C-methyl-D-erythritol + ATP <=> 2-Phospho-4-(cytidine 5'-diphospho)-2-C-methyl-D-erythritol + ADP (R05634, EC 2.7.1.148). Catalysed by 4-diphosphocytidyl-2-C-methyl-D-erythritol kinase: TIB1ST10_02715.
5) 2-Phospho-4-(cytidine 5'-diphospho)-2-C-methyl-D-erythritol <=> 2-C-Methyl-D-erythritol 2,4-cyclodiphosphate. Reaction R05637. No gene is listed for this step.
6) 2-C-Methyl-D-erythritol 2,4-cyclodiphosphate <=> 1-Hydroxy-2-methyl-2-butenyl 4-diphosphate. 2-C-Methyl-D-erythritol 2,4-cyclodiphosphate + 2 Reduced ferredoxin <=> 1-Hydroxy-2-methyl-2-butenyl 4-diphosphate + H2O + 2 Oxidized ferredoxin (R08689, EC 1.17.7.1). Catalysed by (E)-4-hydroxy-3-methylbut-2-enyl-diphosphate synthase: ispG (TIB1ST10_07745). Alternatively: 1-Hydroxy-2-methyl-2-butenyl 4-diphosphate + H2O + Oxidized flavodoxin <=> 2-C-Methyl-D-erythritol 2,4-cyclodiphosphate + Reduced flavodoxin (R10859, EC 1.17.7.3). Catalysed by (E)-4-hydroxy-3-methylbut-2-enyl-diphosphate synthase: ispG.
7) 1-Hydroxy-2-methyl-2-butenyl 4-diphosphate <=> Isopentenyl diphosphate. 1-Hydroxy-2-methyl-2-butenyl 4-diphosphate + 2 Reduced ferredoxin + 2 H+ <=> Isopentenyl diphosphate + 2 Oxidized ferredoxin + H2O (R05884, EC 1.17.7.4). Catalysed by 4-hydroxy-3-methylbut-2-en-1-yl diphosphate reductase: ispH (TIB1ST10_02955).
8) Isopentenyl diphosphate <=> Dimethylallyl diphosphate (R01123, EC 5.3.3.2). Catalysed by isopentenyl-diphosphate Delta-isomerase: TIB1ST10_10740.

## Heme biosynthesis, bacteria, glutamyl-tRNA => coproporphyrin III => heme (module M00926, partly present)
1) L-Glutamyl-tRNA(Glu) <=> (S)-4-Amino-5-oxopentanoate. Reaction R04109 (TIB1ST10_01585), as in step 2 of module M00121.
2) (S)-4-Amino-5-oxopentanoate <=> 5-Aminolevulinate. Reaction R02272 (TIB1ST10_01555), as in step 3 of module M00121.
